One subsystem of AGORA2 Gea obscuriglobus UQM 2246, a genome-scale metabolic model of Gea obscuriglobus UQM 2246, version 2.01: 11 reactions and 7 genes.
Reactions are grouped by the subsystem they have in other AGORA2 strains.

1. 3,4-Dihydroxy-2-butanone-4-phosphate synthase, EC 4.1.99.12
   D-ribulose 5-phosphate(2-) -> 3,4-dihydroxy-2-butanone 4-phosphate + Formate + H+  (cytoplasm)
   Genes: GEMOB_RS07745 and GEMOB_RS07745
   MetaNetX MNXR26412

2. riboflavin synthase, EC 2.5.1.9
   4-(1-D-Ribitylamino)-5-aminouracil + 3,4-dihydroxy-2-butanone 4-phosphate -> 6,7-Dimethyl-8-(1-D-ribityl)lumazine + 2 H2O + phosphate  (cytoplasm)
   Genes: GEMOB_RS13240
   MetaNetX MNXR82301

3. riboflavin synthase, EC 2.5.1.9
   2 6,7-Dimethyl-8-(1-D-ribityl)lumazine -> 4-(1-D-Ribitylamino)-5-aminouracil + Riboflavin  (cytoplasm)
   Genes: GEMOB_RS22950
   MetaNetX MNXR84099

4. Riboflavin Kinase, EC 2.7.1.26
   ATP + Riboflavin -> ADP + FMN + H+  (cytoplasm)
   Genes: GEMOB_RS05250 and GEMOB_RS05250
   KEGG R00549; MetaNetX MNXR103429

5. FMN Adenylyltransferase, EC 2.7.7.2
   ATP + FMN + H+ -> FAD + Diphosphate  (cytoplasm)
   Genes: GEMOB_RS05250 and GEMOB_RS05250
   Rhea 17240; KEGG R00161; MetaNetX MNXR95501

6. Ferroxidase, EC 1.16.3.1
   4 Fe2+ + 4 H+ + O2 -> 4 Fe3+ + 2 H2O  (cytoplasm)
   Genes: GEMOB_RS34595
   MetaNetX MNXR2250

7. GTP cyclohydrolase II, EC 3.5.4.25
   GTP + 3 H2O -> 2,5-Diamino-6-hydroxy-4-(5-phosphoribosylamino)-pyrimidine + Formate + 2 H+ + Diphosphate  (cytoplasm)
   Genes: GEMOB_RS07745
   MetaNetX MNXR2835

8. diaminohydroxyphosphoribosylaminopyrimidine deaminase, EC 3.5.4.26
   2,5-Diamino-6-hydroxy-4-(5-phosphoribosylamino)-pyrimidine + H2O + H+ -> 5-Amino-6-(5-phosphoribosylamino)uracil + Ammonium  (cytoplasm)
   Genes: GEMOB_RS35630 and GEMOB_RS35630
   MetaNetX MNXR82287

9. 5-amino-6-(5-phosphoribosylamino)uracil reductase, EC 1.1.1.193
   5-Amino-6-(5-phosphoribosylamino)uracil + H+ + NADPH -> 5-Amino-6-(5-phosphoribitylamino)uracil + NADP+  (cytoplasm)
   Genes: GEMOB_RS35630
   MetaNetX MNXR745

10. pyrimidine phosphatase, EC 3.1.3.-
   5-Amino-6-(5-phosphoribitylamino)uracil + H2O -> 4-(1-D-Ribitylamino)-5-aminouracil + phosphate  (cytoplasm)
   MetaNetX MNXR4352

11. GTP diphosphokinase, EC 2.7.6.5
   ATP + GTP -> AMP + Guanosine 3-diphosphate 5-triphosphate + H+  (cytoplasm)
   Genes: GEMOB_RS19890
   MetaNetX MNXR69192

Subsystem: Vitamin B2 metabolism